A KEGG organism pathway
Organism: Novosphingobium sp. P6W (Prokaryotes > Bacteria > Alphaproteobacteria > Novosphingobium)
The steps and any description are KEGG's general ones. This genome's genes are matched to them by orthology.

Reaction sequence 1:
1. D-Glucuronate <=> D-Fructuronate (R01482, EC 5.3.1.12). Catalysed by glucuronate isomerase: TQ38_020720, TQ38_024095.
2. D-Fructuronate <=> D-Mannonate. D-Mannonate + NAD+ <=> D-Fructuronate + NADH + H+ (R02454, EC 1.1.1.57). Catalysed by fructuronate reductase: TQ38_020725, TQ38_024100.
3. D-Mannonate <=> 2-Dehydro-3-deoxy-D-gluconate. D-Mannonate <=> 2-Dehydro-3-deoxy-D-gluconate + H2O (R05606, EC 4.2.1.8). Catalysed by mannonate dehydratase: TQ38_020710.
4. 2-Dehydro-3-deoxy-D-gluconate <=> 2-Dehydro-3-deoxy-6-phospho-D-gluconate. ATP + 2-Dehydro-3-deoxy-D-gluconate <=> ADP + 2-Dehydro-3-deoxy-6-phospho-D-gluconate (R01541, EC 2.7.1.45). Catalysed by 2-dehydro-3-deoxygluconokinase: TQ38_023910, TQ38_024175.
5. 2-Dehydro-3-deoxy-6-phospho-D-gluconate <=> Pyruvate + D-Glyceraldehyde 3-phosphate. 2-Dehydro-3-deoxy-6-phospho-D-gluconate <=> D-Glyceraldehyde 3-phosphate + Pyruvate (R05605, EC 4.1.2.14). Catalysed by 2-dehydro-3-deoxyphosphogluconate aldolase / (4S)-4-hydroxy-2-oxoglutarate aldolase: TQ38_014115.

Further reactions:
- UDP-glucose <=> UDP-glucuronate. UDP-glucose + H2O + 2 NAD+ <=> UDP-glucuronate + 2 NADH + 2 H+ (R00286, EC 1.1.1.22). Catalysed by UDPglucose 6-dehydrogenase: TQ38_029255.
- Pectin => Pectate. Pectin + n H2O <=> n Methanol + Pectate (R02362, EC 3.1.1.11). Catalysed by pectinesterase: TQ38_021290.
- D-Glucose 1-phosphate => UDP-glucose. UTP + D-Glucose 1-phosphate <=> Diphosphate + UDP-glucose (R00289, EC 2.7.7.9). Catalysed by UTP--glucose-1-phosphate uridylyltransferase: TQ38_000820.
- D-Galacturonate <=> D-Tagaturonate (R01983, EC 5.3.1.12). Catalysed by glucuronate isomerase: TQ38_020720, TQ38_024095.
- D-Altronate => 2-Dehydro-3-deoxy-D-gluconate. D-Altronate <=> 2-Dehydro-3-deoxy-D-gluconate + H2O (R01540, EC 4.2.1.7). Catalysed by altronate hydrolase: TQ38_024090.
- L-Xylulose <=> L-Lyxose (R01906, EC 5.3.1.-). Catalysed by L-rhamnose isomerase / sugar isomerase: TQ38_019065, TQ38_027605.
- D-Xylose => D-Xylonolactone. D-Xylose + NAD+ <=> D-Xylonolactone + NADH + H+ (R01429, EC 1.1.1.175). Catalysed by D-xylose 1-dehydrogenase: TQ38_020675.
- D-Xylonolactone <=> D-Xylonate. D-Xylonolactone + H2O <=> D-Xylonate (R02427, EC 3.1.1.110). Catalysed by xylono-1,5-lactonase: TQ38_020680, TQ38_022630.
- D-Xylonate <=> 2-Dehydro-3-deoxy-D-xylonate. D-Xylonate <=> 2-Dehydro-3-deoxy-D-xylonate + H2O (R02429, EC 4.2.1.82). Catalysed by xylonate dehydratase: TQ38_005065, TQ38_020665, TQ38_022635.
- 2,5-Dioxopentanoate => 2-Oxoglutarate. 2,5-Dioxopentanoate + NADP+ + H2O <=> 2-Oxoglutarate + NADPH + H+ (R00264, EC 1.2.1.26). Catalysed by 2,5-dioxopentanoate dehydrogenase: TQ38_020660, TQ38_022655.
- 5-Dehydro-4-deoxy-D-glucuronate <=> (4S)-4,6-Dihydroxy-2,5-dioxohexanoate (R04383, EC 5.3.1.17). Catalysed by 4-deoxy-L-threo-5-hexosulose-uronate ketol-isomerase: TQ38_024185.
- 2-Dehydro-3-deoxy-D-gluconate <=> (4S)-4,6-Dihydroxy-2,5-dioxohexanoate. 2-Dehydro-3-deoxy-D-gluconate + NAD+ <=> (4S)-4,6-Dihydroxy-2,5-dioxohexanoate + NADH + H+ (R01542, EC 1.1.1.127). Catalysed by 2-dehydro-3-deoxy-D-gluconate 5-dehydrogenase: kduD (TQ38_024180).
- D-Ribulose 5-phosphate <=> D-Xylulose 5-phosphate (R01529, EC 5.1.3.1). Catalysed by ribulose-phosphate 3-epimerase: TQ38_016450.

Compounds on the reference map, across all species:
Pyruvate; 2-Oxoglutarate; UDP-glucose; D-Glucose 1-phosphate; Glycerone phosphate; Glycerol; UDP-glucuronate; D-Xylose; D-Glucuronate; D-Ribulose 5-phosphate; 2-Dehydro-3-deoxy-D-gluconate; D-Arabinose; D-Xylulose 5-phosphate; L-Arabinose; Glycolaldehyde; D-Ribulose; D-Xylulose; L-Xylulose; D-Galacturonate; Xylitol; 2,5-Dioxopentanoate; Pectate; Ribitol; D-Lyxose; D-Xylonate; L-Ribulose; D-Mannonate; L-Arabitol; D-Tagaturonate; 3-Dehydro-L-gulonate; Pectin; CDP-ribitol; L-Gulonate; D-Altronate; D-Fructuronate; D-Ribitol 5-phosphate; L-Ribulose 5-phosphate; L-Lyxose; D-Arabitol; D-Xylonolactone; Digalacturonate; L-Glyceraldehyde; D-Xylono-1,4-lactone; beta-D-Glucuronoside; L-Xylulose 5-phosphate; 2-Dehydro-3-deoxy-D-xylonate; 5-Dehydro-4-deoxy-D-glucuronate; (4S)-4,6-Dihydroxy-2,5-dioxohexanoate; (4R,5S)-4,5,6-Trihydroxy-2,3-dioxohexanoate; D-Glucuronate 1-phosphate; L-Xylonate; L-Lyxonate; 4-(4-Deoxy-alpha-D-gluc-4-enuronosyl)-D-galacturonate; L-Xylulose 1-phosphate; 3-Dehydro-L-gulonate 6-phosphate; L-Galactonate; 2-Dehydro-3-deoxy-L-galactonate; 3,6-Anhydro-alpha-L-galactopyranose; 3,6-Anhydro-L-galactonate; D-Ribulose 1-phosphate; 4-Deoxy-L-threo-hex-4-enopyranuronate

Name of this pathway: Pentose and glucuronate interconversions - Novosphingobium sp. P6W
KEGG pathway nov00040
Class: Metabolism > Carbohydrate metabolism

Modules complete in this genome:
- Glucuronate degradation, glucuronate => pyruvate + glyceraldehyde-3P (M00061)

Related pathways:
- Glycolysis / Gluconeogenesis; Citrate cycle (TCA cycle); Pentose phosphate pathway; Galactose metabolism; Ascorbate and aldarate metabolism; Amino sugar and nucleotide sugar metabolism; Glycerolipid metabolism; Inositol phosphate metabolism; Riboflavin metabolism
